AGORA2 Enterococcus faecalis T7: genome-scale metabolic model of Enterococcus faecalis T7 (version 2.01)
AGORA2 reconstructs the metabolism of human-associated microbes: drafts from KBase/ModelSEED refined with the DEMETER pipeline (Heinken et al. 2023, PMID 36658342).

The model has 1235 reactions, 1058 metabolites and 809 genes. Metabolites by compartment: cytosol 895, extracellular space 163.

Subsystems (reactions, genes):
- Exchange/demand reaction: 178, 123
- Transport, extracellular: 175, 195
- Glycerophospholipid metabolism: 155, 20
- Fatty acid synthesis: 109, 7
- Nucleotide interconversion: 70, 35
- Cell wall biosynthesis: 58, 27
- Glycolysis/gluconeogenesis: 30, 36
- Ubiquinone and other terpenoid-quinone biosynthesis: 24, 9
- Pentose phosphate pathway: 24, 22
- Folate metabolism: 22, 14
- Pyrimidine synthesis: 22, 15
- Peptide metabolism: 18, 2
- Pyruvate metabolism: 17, 23
- Valine, leucine, and isoleucine metabolism: 16, 8
- Pyrimidine catabolism: 16, 12
- Arginine and proline metabolism: 15, 21
- Methionine and cysteine metabolism: 12, 17
- Terpenoid backbone biosynthesis: 12, 6
- Purine catabolism: 11, 11
- Vitamin B12 metabolism: 11, 1
- Aminosugar metabolism: 11, 15
- CoA synthesis: 11, 13
- Purine synthesis: 11, 13
- Reactions with no subsystem: 11, 10
- Phenylalanine metabolism: 11, 15
- Fructose and mannose metabolism: 11, 9
- NAD metabolism: 11, 9
- Glycine, serine, alanine, and threonine metabolism: 10, 8
- Starch and sucrose metabolism: 10, 10
- Inositol phosphate metabolism: 9, 6
- Thiamine metabolism: 9, 11
- Lysine metabolism: 7, 6
- Pentose and glucuronate interconversions: 7, 10
- Glutamate metabolism: 7, 8
- Heme synthesis: 7, 2
- Galactose metabolism: 7, 11
- Vitamin B2 metabolism: 6, 6
- Tyrosine metabolism: 5, 7
- Alanine and aspartate metabolism: 5, 7
- Drug metabolism: 5, 6
- Squalene and cholesterol synthesis: 5, 5
- Propanoate metabolism: 4, 4
- Nucleotide salvage pathway: 4, 4
- Glutathione metabolism: 4, 4
- Citric acid cycle: 4, 6
- Cholesterol metabolism: 4, 5
- Urea cycle: 4, 2
- Vitamin B6 metabolism: 3, 3
- Fatty acid oxidation: 3, 5
- Butanoate metabolism: 3, 2
- Plant polysaccharide degradation: 3, 0
- Glyoxylate and dicarboxylate metabolism: 3, 2
- ROS detoxification: 3, 3
- Nucleotide sugar metabolism: 2, 3
- tRNA Charging: 2, 1
- Selenoamino acid metabolism: 2, 2
- Unassigned: 2, 5
- Benzoate degradation: 1, 1
- Methane metabolism: 1, 3
- Ascorbate and aldarate metabolism: 1, 1
- Beta-alanine metabolism: 1, 1
- Biotin metabolism: 1, 3
- Heparan sulfate degradation: 1, 1
- Tetrahydrobiopterin metabolism: 1, 1
- Miscellaneous: 1, 0
- Biosynthesis of siderophore group nonribosomal peptides: 1, 1
- Oxidative phosphorylation: 1, 1
- Lipoate metabolism: 1, 2
- Lipopolysaccharide biosynthesis: 1, 1
- Others: 1, 1
- Sulfur metabolism: 1, 2